Vitamin B2 metabolism in Prevotella pallens ATCC 700821
Subsystem of AGORA 1.03 Prevotella pallens ATCC 700821, a genome-scale metabolic model of Prevotella pallens ATCC 700821. It holds 15 reactions and 15 genes.

reaction | equation | compartment | EC | gene rule | PMID
DB4PS: 3,4-Dihydroxy-2-butanone-4-phosphate synthase | D-ribulose 5-phosphate(2-) → 3,4-dihydroxy-2-butanone 4-phosphate + Formate + proton | cytosol | 4.1.99.12 | 997353.4.peg.715 | -
RBFSa: riboflavin synthase | 4-(1-D-Ribitylamino)-5-aminouracil + 3,4-dihydroxy-2-butanone 4-phosphate → 6,7-Dimethyl-8-(1-D-ribityl)lumazine + 2 Water + hydrogenphosphate | cytosol | 2.5.1.78, 2.5.1.9 | 997353.4.peg.2153 | -
RBFSb: riboflavin synthase | 2 6,7-Dimethyl-8-(1-D-ribityl)lumazine → 4-(1-D-Ribitylamino)-5-aminouracil + Riboflavin | cytosol | 2.5.1.9 | 997353.4.peg.1285 | -
FLVRx: flavin reductase (NAD) | proton + Nicotinamide adenine dinucleotide - reduced + Riboflavin → Nicotinamide adenine dinucleotide + Reduced riboflavin | cytosol | 1.5.1.36, 1.5.1.41 | g.28900.CDS.1442 | -
RBFK: Riboflavin Kinase | ATP + Riboflavin → ADP + FMN + proton | cytosol | 2.7.1.26 | 997353.4.peg.309 | -
FMNAT: FMN Adenylyltransferase | ATP + FMN + proton → Flavin adenine dinucleotide oxidized + Diphosphate | cytosol | 2.7.7.2 | 997353.4.peg.309 | -
FERO: Ferroxidase | 4 Fe2+ + 4 proton + O2 → 4 Fe3+ + 2 Water | cytosol | 1.16.3.1 | g.28900.CDS.1354 | -
GTPCII: GTP cyclohydrolase II | GTP + 3 Water → 2,5-Diamino-6-hydroxy-4-(5-phosphoribosylamino)-pyrimidine + Formate + 2 proton + Diphosphate | cytosol | - | g.28900.CDS.485 | -
DHPPDA: diaminohydroxyphosphoribosylaminopyrimidine deaminase | 2,5-Diamino-6-hydroxy-4-(5-phosphoribosylamino)-pyrimidine + Water + proton → 5-Amino-6-(5-phosphoribosylamino)uracil + Ammonium | cytosol | - | (g.28900.CDS.826 and g.28900.CDS.826) or g.28900.CDS.1001 | -
APRAUR: 5-amino-6-(5-phosphoribosylamino)uracil reductase | 5-Amino-6-(5-phosphoribosylamino)uracil + proton + Nicotinamide adenine dinucleotide phosphate - reduced → 5-Amino-6-(5-phosphoribitylamino)uracil + Nicotinamide adenine dinucleotide phosphate | cytosol | 1.1.1.193 | 997353.4.peg.30 | -
PMDPHT: pyrimidine phosphatase | 5-Amino-6-(5-phosphoribitylamino)uracil + Water → 4-(1-D-Ribitylamino)-5-aminouracil + hydrogenphosphate | cytosol | 3.1.3.-, 3.1.3.104 | unknown gene | -
GTPCII2: GTP cyclohydrolase II (25drapp) | GTP + 3 Water → 2,5-Diamino-6-(ribosylamino)-4-(3H)-pyrimidinone 5-phosphate + Formate + 2 proton + Diphosphate | cytosol | 3.5.4.25 | 997353.4.peg.715 | -
DHPPDA2: diaminohydroxyphosphoribosylaminopryrimidine deaminase (25drapp) | 2,5-Diamino-6-(ribosylamino)-4-(3H)-pyrimidinone 5-phosphate + Water + proton → 5-Amino-6-(5-phosphoribosylamino)uracil + Ammonium | cytosol | 3.5.4.26 | 997353.4.peg.30 | -
GTPDPK: GTP diphosphokinase | ATP + GTP → AMP + Guanosine 3-diphosphate 5-triphosphate + proton | cytosol | 2.7.6.5 | g.28900.CDS.185 or g.28900.CDS.790 | -
NTD5_a: 5-Nucleotidase (dTMP) | Water + NMN → hydrogenphosphate + N-Ribosylnicotinamide | cytosol | 3.1.3.35, 3.1.3.5, 3.1.3.89 | g.28900.CDS.1411 or g.28900.CDS.1056 or g.28900.CDS.1622 | -

Genes: 997353.4.peg.30, 997353.4.peg.715, g.28900.CDS.826, g.28900.CDS.1001, g.28900.CDS.1354, g.28900.CDS.1442, 997353.4.peg.309, g.28900.CDS.485, g.28900.CDS.185, g.28900.CDS.790, g.28900.CDS.1411, g.28900.CDS.1056, g.28900.CDS.1622, 997353.4.peg.2153, 997353.4.peg.1285